A KEGG organism pathway
Organism: Rhodovulum sp. HP10 (Prokaryotes > Bacteria > Alphaproteobacteria > Rhodovulum)
Genes are placed on KEGG's reference pathway by orthology. The organism may not use every step.

Reactions:
- Nitrogen => Ammonia. 16 ATP + Nitrogen + 8 Reduced ferredoxin + 8 H+ + 16 H2O <=> 16 Orthophosphate + 16 ADP + 8 Oxidized ferredoxin + 2 Ammonia + Hydrogen (R05185, EC 1.18.6.1). Catalysed by nitrogenase delta subunit: anfG (ACK8CO_11795); nitrogenase molybdenum-iron protein alpha chain: nifD (ACK8CO_02840), anfD (ACK8CO_11790); nitrogenase iron protein NifH: nifH (ACK8CO_02835), nifH (ACK8CO_11785); nitrogenase molybdenum-iron protein beta chain: nifK (ACK8CO_02845), anfK (ACK8CO_11800).
- Ammonia => L-Glutamine. ATP + L-Glutamate + Ammonia <=> ADP + Orthophosphate + L-Glutamine (R00253, EC 6.3.1.2). Catalysed by glutamine synthetase: glnA (ACK8CO_03970), ACK8CO_12860, ACK8CO_12870.
- L-Glutamate <=> Ammonia. L-Glutamate + NADP+ + H2O <=> 2-Oxoglutarate + Ammonia + NADPH + H+ (R00248, EC 1.4.1.13). Catalysed by glutamate synthase (NADPH) large chain: gltB (ACK8CO_09055); glutamate synthase (NADPH) small chain: ACK8CO_09065.
- L-Glutamine => L-Glutamate. 2 L-Glutamate + NADP+ <=> L-Glutamine + 2-Oxoglutarate + NADPH + H+ (R00114, EC 1.4.1.13). Catalysed by glutamate synthase (NADPH) large chain: gltB; glutamate synthase (NADPH) small chain: ACK8CO_09065.
- CO2 => HCO3-. HCO3- + H+ <=> CO2 + H2O (R10092, EC 4.2.1.1). Catalysed by carbonic anhydrase: ACK8CO_08850.
- HCO3- + Cyanate => Carbamate. Cyanate + H+ + HCO3- <=> CO2 + Carbamate (R03546, EC 4.2.1.104). Catalysed by cyanate lyase: cynS (ACK8CO_17620).

Name of this pathway: Nitrogen metabolism - Rhodovulum sp. HP10
KEGG pathway rhov00910
Class: Metabolism > Energy metabolism

Modules complete in this genome:
- Nitrogen fixation, nitrogen => ammonia (M00175)
